Transport, Inner Membrane in Achromobacter xylosoxidans (part 2 of 2)
Subsystem of Achromobacter xylosoxidans GCA_001298915.1 (cristalzucsd/Achromobacter_xylosoxidans), a genome-scale metabolic model of Achromobacter xylosoxidans. It holds 260 reactions and 217 genes.
The model file names no subsystems; reactions are grouped by the subsystem or pathway that their identifiers have in BiGG, VMH, KEGG or MetaCyc, so a group may be only a fragment of its pathway.

131. Fructoselysine transport via proton symport (periplasm)
   H+ [periplasm] + Fructoselysine [periplasm] → H+ [cytoplasm] + Fructoselysine [cytoplasm]
   Genes: G_CUI79601__46__1 [CUI79601.1]

132. Psicoselysine transport via proton symport (periplasm)
   H+ [periplasm] + Psicoselysine [periplasm] → H+ [cytoplasm] + Psicoselysine [cytoplasm]
   Genes: G_CUI79601__46__1 [CUI79601.1]

133. Methanol reversible transport via diffusion (periplasm)
   Methanol [periplasm] ⇌ Methanol [cytoplasm]
   Genes: none (spontaneous)

134. Ethanol reversible transport via diffusion (periplasm)
   Ethanol [periplasm] ⇌ Ethanol [cytoplasm]
   Genes: none (spontaneous)

135. 2-Deoxy-D-glucose transport via PEP:Pyr PTS (periplasm)
   Phosphoenolpyruvate [cytoplasm] + 2 Deoxy D glucose [periplasm] → 2 Deoxy D glucose 6 phosphate [cytoplasm] + Pyruvate [cytoplasm]
   Genes: G_CUI86449__46__1 [CUI86449.1]

136. Arbutin transport via PEP:Pyr PTS (periplasm)
   Phosphoenolpyruvate [cytoplasm] + Arbutin [periplasm] → Arbutin 6-phosphate [cytoplasm] + Pyruvate [cytoplasm]
   Genes: G_CUI86449__46__1 [CUI86449.1]

137. Dimethyl sulfoxide transport via diffusion (periplasm)
   Dimethyl sulfoxide [periplasm] ⇌ Dimethyl sulfoxide [cytoplasm]
   Genes: none (spontaneous)

138. Pyridoxal import
   Pyridoxal [periplasm] → Pyridoxal [cytoplasm]

139. Na+/ 2,3-Dioxo-L-gulonate symport (periplasm)
   Sodium [periplasm] + 2,3-Dioxo-L-gulonate [periplasm] → 2,3-Dioxo-L-gulonate [cytoplasm] + Sodium [cytoplasm]
   Genes: G_CUI86000__46__1 [CUI86000.1] and G_CUI85979__46__1 [CUI85979.1]

140. F- efflux transport
   Fluoride [cytoplasm] → Fluoride [periplasm]
   Genes: G_CUI85647__46__1 [CUI85647.1]

141. L-tryptophan transport out (periplasm)
   L-Tryptophan [cytoplasm] → L-Tryptophan [periplasm]
   Genes: G_CUI27214__46__1 [CUI27214.1]

142. L-tyrosine transport out (periplasm)
   L-Tyrosine [cytoplasm] → L-Tyrosine [periplasm]
   Genes: G_CUI27214__46__1 [CUI27214.1]

143. L-phenylalanine transport out (periplasm)
   L-Phenylalanine [cytoplasm] → L-Phenylalanine [periplasm]
   Genes: G_CUI27214__46__1 [CUI27214.1]

144. Quinate transport (periplasm)
   Quinate [periplasm] ⇌ Quinate [cytoplasm]

145. Cystine efflux transport
   L Cystine [cytoplasm] → L Cystine [periplasm]
   Genes: G_CUI33788__46__1 [CUI33788.1]

146. 4-hydroxybenzoate transport out via antiporter
   H+ [periplasm] + 4-Hydroxybenzoate [cytoplasm] → H+ [cytoplasm] + 4-Hydroxybenzoate [periplasm]
   Genes: G_CUJ13277__46__1 [CUJ13277.1]

147. L-isoleucine reversible transport via proton symport (periplasm)
   H+ [periplasm] + L-Isoleucine [periplasm] → H+ [cytoplasm] + L-Isoleucine [cytoplasm]

148. 1-O-methyl-Beta-D-glucuronate transport via proton symport (periplasm)
   H+ [periplasm] + 1-O-methyl-Beta-D-glucuronate [periplasm] → 1-O-methyl-Beta-D-glucuronate [cytoplasm] + H+ [cytoplasm]

149. Copper transport out via permease (no H+)
   Cu+ [cytoplasm] → Cu+ [periplasm]
   Genes: G_CUI91469__46__1 [CUI91469.1] or G_CUI47792__46__1 [CUI47792.1] or G_CUI98328__46__1 [CUI98328.1] or G_CUI47792__46__1 [CUI47792.1] or G_CUJ25489__46__1 [CUJ25489.1] or G_CUI70168__46__1 [CUI70168.1] or G_CUI70168__46__1 [CUI70168.1]

150. Uric acid transporter
   H+ [periplasm] + Urate [periplasm] → H+ [cytoplasm] + Urate [cytoplasm]
   Genes: G_CUI48789__46__1 [CUI48789.1] or G_CUI59148__46__1 [CUI59148.1]

151. L-valine reversible transport via proton symport (periplasm)
   L-Valine [periplasm] + H+ [periplasm] → H+ [cytoplasm] + L-Valine [cytoplasm]

152. (S)-Propane-1,2-diol facilitated transport (periplasm)
   (S)-Propane-1,2-diol [periplasm] ⇌ (S)-Propane-1,2-diol [cytoplasm]

153. Fumarate transport via proton symport (3 H) (periplasm)
   Fumarate [periplasm] + 3 H+ [periplasm] → 3 H+ [cytoplasm] + Fumarate [cytoplasm]

154. 2-Acyl-sn-glycero-3-phosphatidate (n-C14:1) transporter via facilitated diffusion (periplasm)
   2-tetradec-7-enoyl-sn-glycerol 3-phosphate [periplasm] → 2-tetradec-7-enoyl-sn-glycerol 3-phosphate [cytoplasm]
   Genes: G_CUI35685__46__1 [CUI35685.1]

155. 2-Acyl-sn-glycero-3-phosphatidate (n-C18:0) transporter via facilitated diffusion (periplasm)
   2-octadecanoyl-sn-glycerol 3-phosphate [periplasm] → 2-octadecanoyl-sn-glycerol 3-phosphate [cytoplasm]
   Genes: G_CUI35685__46__1 [CUI35685.1]

156. 2-Acyl-sn-glycero-3-phosphatidate (n-C16:0) transporter via facilitated diffusion (periplasm)
   2-hexadecanoyl-sn-glycerol 3-phosphate [periplasm] → 2-hexadecanoyl-sn-glycerol 3-phosphate [cytoplasm]
   Genes: G_CUI35685__46__1 [CUI35685.1]

157. 2-Acyl-sn-glycero-3-phosphatidate (n-C14:0) transporter via facilitated diffusion (periplasm)
   2-tetradecanoyl-sn-glycerol 3-phosphate [periplasm] → 2-tetradecanoyl-sn-glycerol 3-phosphate [cytoplasm]
   Genes: G_CUI35685__46__1 [CUI35685.1]

158. 2-Acyl-sn-glycero-3-phosphoethanolamine (n-C18:1) transporter via facilitated diffusion (periplasm)
   2-Acyl-sn-glycero-3-phosphoethanolamine (n-C18:1) [periplasm] → 2-Acyl-sn-glycero-3-phosphoethanolamine (n-C18:1) [cytoplasm]
   Genes: G_CUI35685__46__1 [CUI35685.1]

159. 2-Acyl-sn-glycero-3-phosphoglycerol (n-C12:0) transporter via facilitated diffusion (periplasm)
   2-Acyl-sn-glycero-3-phosphoglycerol (n-C12:0) [periplasm] → 2-Acyl-sn-glycero-3-phosphoglycerol (n-C12:0) [cytoplasm]
   Genes: G_CUI35685__46__1 [CUI35685.1]

160. 2-Acyl-sn-glycero-3-phosphatidate (n-C18:1) transporter via facilitated diffusion (periplasm)
   2-octadec-11-enoyl-sn-glycerol 3-phosphate [periplasm] → 2-octadec-11-enoyl-sn-glycerol 3-phosphate [cytoplasm]
   Genes: G_CUI35685__46__1 [CUI35685.1]

161. 2-Acyl-sn-glycero-3-phosphatidate (n-C16:1) transporter via facilitated diffusion (periplasm)
   2-hexadec-9-enoyl-sn-glycerol 3-phosphate [periplasm] → 2-hexadec-9-enoyl-sn-glycerol 3-phosphate [cytoplasm]
   Genes: G_CUI35685__46__1 [CUI35685.1]

162. 2-Acyl-sn-glycero-3-phosphoethanolamine (n-C16:1) transporter via facilitated diffusion (periplasm)
   2-Acyl-sn-glycero-3-phosphoethanolamine (n-C16:1) [periplasm] → 2-Acyl-sn-glycero-3-phosphoethanolamine (n-C16:1) [cytoplasm]
   Genes: G_CUI35685__46__1 [CUI35685.1]

163. 2-Acyl-sn-glycero-3-phosphoethanolamine (n-C14:1) transporter via facilitated diffusion (periplasm)
   2-Acyl-sn-glycero-3-phosphoethanolamine (n-C14:1) [periplasm] → 2-Acyl-sn-glycero-3-phosphoethanolamine (n-C14:1) [cytoplasm]
   Genes: G_CUI35685__46__1 [CUI35685.1]

164. 2-Acyl-sn-glycero-3-phosphoethanolamine (n-C18:0) transporter via facilitated diffusion (periplasm)
   2-Acyl-sn-glycero-3-phosphoethanolamine (n-C18:0) [periplasm] → 2-Acyl-sn-glycero-3-phosphoethanolamine (n-C18:0) [cytoplasm]
   Genes: G_CUI35685__46__1 [CUI35685.1]

165. 2-Acyl-sn-glycero-3-phosphoethanolamine (n-C16:0) transporter via facilitated diffusion (periplasm)
   2-Acyl-sn-glycero-3-phosphoethanolamine (n-C16:0) [periplasm] → 2-Acyl-sn-glycero-3-phosphoethanolamine (n-C16:0) [cytoplasm]
   Genes: G_CUI35685__46__1 [CUI35685.1]

166. 2-Acyl-sn-glycero-3-phosphoethanolamine (n-C14:0) transporter via facilitated diffusion (periplasm)
   2-Acyl-sn-glycero-3-phosphoethanolamine (n-C14:0) [periplasm] → 2-Acyl-sn-glycero-3-phosphoethanolamine (n-C14:0) [cytoplasm]
   Genes: G_CUI35685__46__1 [CUI35685.1]

167. 2-Acyl-sn-glycero-3-phosphoglycerol (n-C16:0) transporter via facilitated diffusion (periplasm)
   2-Acyl-sn-glycero-3-phosphoglycerol (n-C16:0) [periplasm] → 2-Acyl-sn-glycero-3-phosphoglycerol (n-C16:0) [cytoplasm]
   Genes: G_CUI35685__46__1 [CUI35685.1]

168. 2-Acyl-sn-glycero-3-phosphoglycerol (n-C14:0) transporter via facilitated diffusion (periplasm)
   2-Acyl-sn-glycero-3-phosphoglycerol (n-C14:0) [periplasm] → 2-Acyl-sn-glycero-3-phosphoglycerol (n-C14:0) [cytoplasm]
   Genes: G_CUI35685__46__1 [CUI35685.1]

169. 2-Acyl-sn-glycero-3-phosphoglycerol (n-C18:1) transporter via facilitated diffusion (periplasm)
   2-Acyl-sn-glycero-3-phosphoglycerol (n-C18:1) [periplasm] → 2-Acyl-sn-glycero-3-phosphoglycerol (n-C18:1) [cytoplasm]
   Genes: G_CUI35685__46__1 [CUI35685.1]

170. 2-Acyl-sn-glycero-3-phosphoglycerol (n-C16:1) transporter via facilitated diffusion (periplasm)
   2-Acyl-sn-glycero-3-phosphoglycerol (n-C16:1) [periplasm] → 2-Acyl-sn-glycero-3-phosphoglycerol (n-C16:1) [cytoplasm]
   Genes: G_CUI35685__46__1 [CUI35685.1]

171. 2-Acyl-sn-glycero-3-phosphoglycerol (n-C14:1) transporter via facilitated diffusion (periplasm)
   2-Acyl-sn-glycero-3-phosphoglycerol (n-C14:1) [periplasm] → 2-Acyl-sn-glycero-3-phosphoglycerol (n-C14:1) [cytoplasm]
   Genes: G_CUI35685__46__1 [CUI35685.1]

172. 2-Acyl-sn-glycero-3-phosphoglycerol (n-C18:0) transporter via facilitated diffusion (periplasm)
   2-Acyl-sn-glycero-3-phosphoglycerol (n-C18:0) [periplasm] → 2-Acyl-sn-glycero-3-phosphoglycerol (n-C18:0) [cytoplasm]
   Genes: G_CUI35685__46__1 [CUI35685.1]

173. 2-Acyl-sn-glycero-3-phosphatidate (n-C12:0) transporter via facilitated diffusion (periplasm)
   2-dodecanoyl-sn-glycerol 3-phosphate [periplasm] → 2-dodecanoyl-sn-glycerol 3-phosphate [cytoplasm]
   Genes: G_CUI35685__46__1 [CUI35685.1]

174. 2-Acyl-sn-glycero-3-phosphoethanolamine (n-C12:0) transporter via facilitated diffusion (periplasm)
   2-Acyl-sn-glycero-3-phosphoethanolamine (n-C12:0) [periplasm] → 2-Acyl-sn-glycero-3-phosphoethanolamine (n-C12:0) [cytoplasm]
   Genes: G_CUI35685__46__1 [CUI35685.1]

175. Manganese (Mn+2) transport in via proton symport (periplasm)
   H+ [periplasm] + Manganese [periplasm] → H+ [cytoplasm] + Manganese [cytoplasm]
   Genes: G_CUI64104__46__1 [CUI64104.1]

176. 3-phenylpropionate transport via proton symport, reversible (periplasm)
   Phenylpropanoate [periplasm] + H+ [periplasm] ⇌ H+ [cytoplasm] + Phenylpropanoate [cytoplasm]
   Genes: G_CUJ12665__46__1 [CUJ12665.1]

177. Transport of poly-?-1,6-N-acetyl-D-glucosamine (poly-?-1,6-N-acetyl-D-glucosamine synthase)
   Poly-?-1,6-N-acetyl-D-glucosamine [cytoplasm] → Poly-?-1,6-N-acetyl-D-glucosamine [periplasm]
   Genes: G_CUI87339__46__1 [CUI87339.1]

178. Coprogen transport via ABC system (periplasm)
   ATP [cytoplasm] + H2O [cytoplasm] + Coprogen [periplasm] → H+ [cytoplasm] + ADP [cytoplasm] + Phosphate [cytoplasm] + Coprogen [cytoplasm]
   Genes: G_CUJ34308__46__1 [CUJ34308.1] and G_CUJ10621__46__1 [CUJ10621.1]

179. Xanthosine transport via proton symport (periplasm)
   H+ [periplasm] + Xanthosine [periplasm] ⇌ H+ [cytoplasm] + Xanthosine [cytoplasm]
   Genes: G_CUI95859__46__1 [CUI95859.1]

180. L-galactonate transport via proton symport (periplasm)
   H+ [periplasm] + L-Galactonate [periplasm] → H+ [cytoplasm] + L-Galactonate [cytoplasm]
   Genes: G_CUI59021__46__1 [CUI59021.1]

181. D-galactonate transport via proton symport (periplasm)
   H+ [periplasm] + D-Galactonate [periplasm] → H+ [cytoplasm] + D-Galactonate [cytoplasm]
   Genes: G_CUI59021__46__1 [CUI59021.1]

182. D-glucarate transport via proton symport, reversible (periplasm)
   H+ [periplasm] + D-Glucarate [periplasm] ⇌ H+ [cytoplasm] + D-Glucarate [cytoplasm]
   Genes: G_CUI59021__46__1 [CUI59021.1]

183. D-glycerate transport via proton symport, reversible (periplasm)
   H+ [periplasm] + (R)-Glycerate [periplasm] ⇌ H+ [cytoplasm] + (R)-Glycerate [cytoplasm]
   Genes: G_CUI59021__46__1 [CUI59021.1] or G_CUI59021__46__1 [CUI59021.1]

184. D-galactarte transport via proton symport, reversible (periplasm)
   H+ [periplasm] + D-Galactarate [periplasm] ⇌ H+ [cytoplasm] + D-Galactarate [cytoplasm]
   Genes: G_CUI59021__46__1 [CUI59021.1]

185. Thiamine transport via ABC system (periplasm)
   ATP [cytoplasm] + H2O [cytoplasm] + Thiamin [periplasm] → H+ [cytoplasm] + ADP [cytoplasm] + Phosphate [cytoplasm] + Thiamin [cytoplasm]
   Genes: G_CUI95716__46__1 [CUI95716.1]

186. D-xylose transport via ABC system (periplasm)
   ATP [cytoplasm] + D-Xylose [periplasm] + H2O [cytoplasm] → H+ [cytoplasm] + ADP [cytoplasm] + Phosphate [cytoplasm] + D-Xylose [cytoplasm]
   Genes: G_CUJ28518__46__1 [CUJ28518.1] and G_CUJ28536__46__1 [CUJ28536.1] and G_CUJ28553__46__1 [CUJ28553.1]

187. D-allose transport via ABC system (periplasm)
   D-Allose [periplasm] + ATP [cytoplasm] + H2O [cytoplasm] → H+ [cytoplasm] + D-Allose [cytoplasm] + ADP [cytoplasm] + Phosphate [cytoplasm]
   Genes: G_CUJ28536__46__1 [CUJ28536.1]

188. Na+/Proline-L symporter (periplasm)
   Sodium [periplasm] + L-Proline [periplasm] → L-Proline [cytoplasm] + Sodium [cytoplasm]
   Genes: G_CUJ00068__46__1 [CUJ00068.1]

189. Adenosylcobalamin transport via ABC system (periplasm)
   ATP [cytoplasm] + Adenosylcobalamin [periplasm] + H2O [cytoplasm] → Adenosylcobalamin [cytoplasm] + H+ [cytoplasm] + ADP [cytoplasm] + Phosphate [cytoplasm]
   Genes: G_CUJ34308__46__1 [CUJ34308.1] and G_CUJ34328__46__1 [CUJ34328.1]

190. D-ribose transport via ABC system (periplasm), EC 3.6.3.17
   ATP [cytoplasm] + D-Ribose [periplasm] + H2O [cytoplasm] → H+ [cytoplasm] + D-Ribose [cytoplasm] + ADP [cytoplasm] + Phosphate [cytoplasm]
   Genes: G_CUJ28553__46__1 [CUJ28553.1] and G_CUJ28536__46__1 [CUJ28536.1]

191. D-galactose transport via ABC system (periplasm), EC 3.6.3.17
   D-Galactose [periplasm] + ATP [cytoplasm] + H2O [cytoplasm] → H+ [cytoplasm] + ADP [cytoplasm] + Phosphate [cytoplasm] + D-Galactose [cytoplasm]
   Genes: G_CUJ28553__46__1 [CUJ28553.1] and G_CUJ28536__46__1 [CUJ28536.1]

192. Arsenite efflux via ATP hydrolysis (periplasm), EC 3.6.3.16
   Arsenite [cytoplasm] + ATP [cytoplasm] + H2O [cytoplasm] → H+ [cytoplasm] + ADP [cytoplasm] + Phosphate [cytoplasm] + Arsenite [periplasm]
   Genes: G_CUJ26886__46__1 [CUJ26886.1]

193. Cellobiose transport via PEPPyr PTS
   Phosphoenolpyruvate [cytoplasm] + Cellobiose [extracellular] → 6-Phospho-beta-D-glucosyl-(1,4)-D-glucose [cytoplasm] + Pyruvate [cytoplasm]
   Genes: G_CUI86449__46__1 [CUI86449.1] and G_CUI52019__46__1 [CUI52019.1]

194. D-glucose transport via ABC system (periplasm), EC 3.6.3.17
   ATP [cytoplasm] + H2O [cytoplasm] + D-Glucose [periplasm] → H+ [cytoplasm] + ADP [cytoplasm] + Phosphate [cytoplasm] + D-Glucose [cytoplasm]
   Genes: G_CUJ28536__46__1 [CUJ28536.1] and G_CUJ28553__46__1 [CUJ28553.1]

195. Orotate transport via proton symport (2 H) (periplasm)
   2 H+ [periplasm] + Orotate [periplasm] → 2 H+ [cytoplasm] + Orotate [cytoplasm]
   Genes: G_CUI53165__46__1 [CUI53165.1]

196. Chitobiose transport via PEP:Pyr PTS (periplasm)
   N,N'-diacetylchitobiose [periplasm] + Phosphoenolpyruvate [cytoplasm] → Diacetylchitobiose-6-phosphate [cytoplasm] + Pyruvate [cytoplasm]
   Genes: G_CUI86449__46__1 [CUI86449.1] and G_CUI52019__46__1 [CUI52019.1]

197. Autoinducer-2 ABC transporter
   (2R,4S)-2-methyl-2,3,3,4-tetrahydroxytetrahydrofuran [periplasm] + ATP [cytoplasm] + H2O [cytoplasm] → H+ [cytoplasm] + (2R,4S)-2-methyl-2,3,3,4-tetrahydroxytetrahydrofuran [cytoplasm] + ADP [cytoplasm] + Phosphate [cytoplasm]
   Genes: G_CUJ28536__46__1 [CUJ28536.1]

198. Allantoin transport in via proton symport (periplasm)
   H+ [periplasm] + Allantoin [periplasm] ⇌ H+ [cytoplasm] + Allantoin [cytoplasm]
   Genes: G_CUJ17157__46__1 [CUJ17157.1]

199. Cyanate transport via proton symport (periplasm)
   H+ [periplasm] + Cyanate [periplasm] → H+ [cytoplasm] + Cyanate [cytoplasm]
   Genes: G_CUI52109__46__1 [CUI52109.1]

200. 3-hydroxycinnamic acid transport via proton symport, reversible (periplasm)
   H+ [periplasm] + 3-hydroxycinnamic acid [periplasm] ⇌ H+ [cytoplasm] + 3-hydroxycinnamic acid [cytoplasm]
   Genes: G_CUI48501__46__1 [CUI48501.1]

201. 3-(3-hydroxyphenyl)propionate transport via proton symport, reversible (periplasm)
   H+ [periplasm] + 3-(3-hydroxy-phenyl)propionate [periplasm] ⇌ H+ [cytoplasm] + 3-(3-hydroxy-phenyl)propionate [cytoplasm]
   Genes: G_CUI48501__46__1 [CUI48501.1]

202. Deoxyuridine transport in via proton symport (periplasm)
   H+ [periplasm] + Deoxyuridine [periplasm] → Deoxyuridine [cytoplasm] + H+ [cytoplasm]
   Genes: G_CUI65971__46__1 [CUI65971.1]

203. L-xylulose transport in via proton symport (periplasm)
   H+ [periplasm] + L-Xylulose [periplasm] → H+ [cytoplasm] + L-Xylulose [cytoplasm]
   Genes: G_CUI55979__46__1 [CUI55979.1] and G_CUI86000__46__1 [CUI86000.1] and G_CUI85979__46__1 [CUI85979.1]

204. Deoxyinosine transport in via proton symport (periplasm)
   Deoxyinosine [periplasm] + H+ [periplasm] → H+ [cytoplasm] + Deoxyinosine [cytoplasm]
   Genes: G_CUI66852__46__1 [CUI66852.1]

205. Ethanesulfonate transport via ABC system (periplasm)
   ATP [cytoplasm] + H2O [cytoplasm] + Ethanesulfonate [periplasm] → H+ [cytoplasm] + ADP [cytoplasm] + Phosphate [cytoplasm] + Ethanesulfonate [cytoplasm]
   Genes: G_CUJ24356__46__1 [CUJ24356.1] and G_CUJ24438__46__1 [CUJ24438.1] and G_CUJ24466__46__1 [CUJ24466.1]

206. Methylpshophonic acid abc transporter
   Methylphosphonic acid [periplasm] + ATP [cytoplasm] + H2O [cytoplasm] → H+ [cytoplasm] + Methylphosphonic acid [cytoplasm] + ADP [cytoplasm] + Phosphate [cytoplasm]
   Genes: G_CUI50574__46__1 [CUI50574.1] and G_CUI50610__46__1 [CUI50610.1] and (G_CUI50593__46__1 [CUI50593.1] or G_CUI50593__46__1 [CUI50593.1])

207. Maltose transport via ABC system (periplasm), EC 3.6.3.19
   Maltose [periplasm] + ATP [cytoplasm] + H2O [cytoplasm] → H+ [cytoplasm] + Maltose [cytoplasm] + ADP [cytoplasm] + Phosphate [cytoplasm]
   Genes: G_CUI96133__46__1 [CUI96133.1] and G_CUJ21008__46__1 [CUJ21008.1] and G_CUJ20994__46__1 [CUJ20994.1] and G_CUJ29756__46__1 [CUJ29756.1] and G_CUJ29791__46__1 [CUJ29791.1] and G_CUI37305__46__1 [CUI37305.1] and G_CUJ36662__46__1 [CUJ36662.1] and G_CUI87068__46__1 [CUI87068.1] and G_CUJ11742__46__1 [CUJ11742.1] and G_CUI84230__46__1 [CUI84230.1] and G_CUI78364__46__1 [CUI78364.1] and G_CUJ19424__46__1 [CUJ19424.1] and G_CUI48859__46__1 [CUI48859.1] and G_CUI49124__46__1 [CUI49124.1] and G_CUI59794__46__1 [CUI59794.1] and G_CUI59806__46__1 [CUI59806.1]

208. Maltohexaose transport via ABC system (periplasm)
   ATP [cytoplasm] + H2O [cytoplasm] + Maltohexaose [periplasm] → H+ [cytoplasm] + ADP [cytoplasm] + Phosphate [cytoplasm] + Maltohexaose [cytoplasm]
   Genes: G_CUI96133__46__1 [CUI96133.1] and G_CUJ21008__46__1 [CUJ21008.1] and G_CUJ20994__46__1 [CUJ20994.1] and G_CUJ29756__46__1 [CUJ29756.1] and G_CUJ29791__46__1 [CUJ29791.1] and G_CUI37305__46__1 [CUI37305.1] and G_CUJ36662__46__1 [CUJ36662.1] and G_CUI87068__46__1 [CUI87068.1] and G_CUJ11742__46__1 [CUJ11742.1] and G_CUI84230__46__1 [CUI84230.1] and G_CUI78364__46__1 [CUI78364.1] and G_CUJ19424__46__1 [CUJ19424.1] and G_CUI48859__46__1 [CUI48859.1] and G_CUI49124__46__1 [CUI49124.1] and G_CUI59794__46__1 [CUI59794.1] and G_CUI59806__46__1 [CUI59806.1]

209. Maltotriose transport via ABC system (periplasm), EC 3.6.3
   ATP [cytoplasm] + Maltotriose [periplasm] + H2O [cytoplasm] → H+ [cytoplasm] + ADP [cytoplasm] + Phosphate [cytoplasm] + Maltotriose [cytoplasm]
   Genes: G_CUI96133__46__1 [CUI96133.1] and G_CUJ21008__46__1 [CUJ21008.1] and G_CUJ20994__46__1 [CUJ20994.1] and G_CUJ29756__46__1 [CUJ29756.1] and G_CUJ29791__46__1 [CUJ29791.1] and G_CUI37305__46__1 [CUI37305.1] and G_CUJ36662__46__1 [CUJ36662.1] and G_CUI87068__46__1 [CUI87068.1] and G_CUJ11742__46__1 [CUJ11742.1] and G_CUI84230__46__1 [CUI84230.1] and G_CUI78364__46__1 [CUI78364.1] and G_CUJ19424__46__1 [CUJ19424.1] and G_CUI48859__46__1 [CUI48859.1] and G_CUI49124__46__1 [CUI49124.1] and G_CUI59794__46__1 [CUI59794.1] and G_CUI59806__46__1 [CUI59806.1]

210. Maltotetraose transport via ABC system (periplasm), EC 3.6.3
   Maltotetraose [periplasm] + ATP [cytoplasm] + H2O [cytoplasm] → H+ [cytoplasm] + ADP [cytoplasm] + Phosphate [cytoplasm] + Maltotetraose [cytoplasm]
   Genes: G_CUI96133__46__1 [CUI96133.1] and G_CUJ21008__46__1 [CUJ21008.1] and G_CUJ20994__46__1 [CUJ20994.1] and G_CUJ29756__46__1 [CUJ29756.1] and G_CUJ29791__46__1 [CUJ29791.1] and G_CUI37305__46__1 [CUI37305.1] and G_CUJ36662__46__1 [CUJ36662.1] and G_CUI87068__46__1 [CUI87068.1] and G_CUJ11742__46__1 [CUJ11742.1] and G_CUI84230__46__1 [CUI84230.1] and G_CUI78364__46__1 [CUI78364.1] and G_CUJ19424__46__1 [CUJ19424.1] and G_CUI48859__46__1 [CUI48859.1] and G_CUI49124__46__1 [CUI49124.1] and G_CUI59794__46__1 [CUI59794.1] and G_CUI59806__46__1 [CUI59806.1]

211. D-xylose transport in via proton symport (periplasm)
   H+ [periplasm] + D-Xylose [periplasm] → H+ [cytoplasm] + D-Xylose [cytoplasm]
   Genes: G_CUJ19609__46__1 [CUJ19609.1]

212. Thiol:disulfide reductase (DsbC)
   Fused thiol:disulfide interchange protein (reduced) [cytoplasm] + Protein disulfide isomerase II (oxidized) [periplasm] → Fused thiol:disulfide interchange protein (oxidized) [cytoplasm] + Protein disulfide isomerase II (reduced) [periplasm]
   Genes: G_CUJ23711__46__1 [CUJ23711.1]

213. 1,4-alpha-D-glucan transport via ABC system (periplasm)
   1,4-alpha-D-glucan [periplasm] + ATP [cytoplasm] + H2O [cytoplasm] → H+ [cytoplasm] + ADP [cytoplasm] + Phosphate [cytoplasm] + 1,4-alpha-D-glucan [cytoplasm]
   Genes: G_CUI80369__46__1 [CUI80369.1] and G_CUI80404__46__1 [CUI80404.1]

214. Sn-Glycerol 3-phosphate transport via ABC system (periplasm), EC 3.6.3.20
   ATP [cytoplasm] + H2O [cytoplasm] + Glycerol 3-phosphate [periplasm] → H+ [cytoplasm] + Glycerol 3-phosphate [cytoplasm] + ADP [cytoplasm] + Phosphate [cytoplasm]
   Genes: G_CUI80421__46__1 [CUI80421.1] and G_CUI80369__46__1 [CUI80369.1] and G_CUI80387__46__1 [CUI80387.1] and G_CUI80404__46__1 [CUI80404.1]

215. Sn-glycerol-3-phosphoglycerol transport via ABC system (periplasm)
   ATP [cytoplasm] + H2O [cytoplasm] + Glycerophosphoglycerol [periplasm] → Glycerophosphoglycerol [cytoplasm] + H+ [cytoplasm] + ADP [cytoplasm] + Phosphate [cytoplasm]
   Genes: G_CUI80421__46__1 [CUI80421.1] and G_CUI80369__46__1 [CUI80369.1] and G_CUI80387__46__1 [CUI80387.1] and G_CUI80404__46__1 [CUI80404.1]

216. Sn-glycerol-3-phosphoethanolamine transport via ABC system (periplasm)
   ATP [cytoplasm] + H2O [cytoplasm] + Sn-Glycero-3-phospho-1-inositol [periplasm] → H+ [cytoplasm] + ADP [cytoplasm] + Phosphate [cytoplasm] + Sn-Glycero-3-phospho-1-inositol [cytoplasm]
   Genes: G_CUI80421__46__1 [CUI80421.1] and G_CUI80369__46__1 [CUI80369.1] and G_CUI80387__46__1 [CUI80387.1] and G_CUI80404__46__1 [CUI80404.1]

217. Sn-glycerol-3-phosphoserine transport via ABC system (periplasm)
   ATP [cytoplasm] + H2O [cytoplasm] + Glycerophosphoserine [periplasm] → Glycerophosphoserine [cytoplasm] + H+ [cytoplasm] + ADP [cytoplasm] + Phosphate [cytoplasm]
   Genes: G_CUI80421__46__1 [CUI80421.1] and G_CUI80369__46__1 [CUI80369.1] and G_CUI80387__46__1 [CUI80387.1] and G_CUI80404__46__1 [CUI80404.1]

218. Sn-Glycerol 2-phosphate transport via ABC system (periplasm)
   ATP [cytoplasm] + Glycerol 2-phosphate [periplasm] + H2O [cytoplasm] → H+ [cytoplasm] + ADP [cytoplasm] + Phosphate [cytoplasm] + Glycerol 2-phosphate [cytoplasm]
   Genes: G_CUI80421__46__1 [CUI80421.1] and G_CUI80369__46__1 [CUI80369.1] and G_CUI80387__46__1 [CUI80387.1] and G_CUI80404__46__1 [CUI80404.1]

219. Guanosine transport out via proton antiport (periplasm)
   H+ [periplasm] + Guanosine [cytoplasm] → H+ [cytoplasm] + Guanosine [periplasm]
   Genes: G_CUI90705__46__1 [CUI90705.1]

220. Protoheme transport via ABC system (periplasm), EC 3.6.3.41
   ATP [cytoplasm] + H2O [cytoplasm] + Protoheme [cytoplasm] → H+ [cytoplasm] + Protoheme [periplasm] + ADP [cytoplasm] + Phosphate [cytoplasm]
   Genes: (G_CUI89255__46__1 [CUI89255.1] or G_CUI89290__46__1 [CUI89290.1]) and G_CUI89321__46__1 [CUI89321.1] and G_CUI89303__46__1 [CUI89303.1] and G_CUI89290__46__1 [CUI89290.1]

221. D-alanyl-D-alanine (DalaDala) transport via ABC system (periplasm)
   D-Alanyl-D-alanine [periplasm] + ATP [cytoplasm] + H2O [cytoplasm] → H+ [cytoplasm] + ADP [cytoplasm] + Phosphate [cytoplasm] + D-Alanyl-D-alanine [cytoplasm]

222. D-alanine transport in via proton symport (periplasm)
   H+ [periplasm] + D-Alanine [periplasm] → H+ [cytoplasm] + D-Alanine [cytoplasm]

223. L-threonine transport via ABC system (periplasm)
   ATP [cytoplasm] + L-Threonine [periplasm] + H2O [cytoplasm] → L-Threonine [cytoplasm] + H+ [cytoplasm] + ADP [cytoplasm] + Phosphate [cytoplasm]
   Genes: (G_CUI28041__46__1 [CUI28041.1] or G_CUI80549__46__1 [CUI80549.1] or G_CUI80549__46__1 [CUI80549.1] or G_CUI79252__46__1 [CUI79252.1] or G_CUI64246__46__1 [CUI64246.1] or G_CUJ09017__46__1 [CUJ09017.1] or G_CUJ08448__46__1 [CUJ08448.1]) and (G_CUI80530__46__1 [CUI80530.1] or G_CUI79237__46__1 [CUI79237.1] or G_CUI64260__46__1 [CUI64260.1] or G_CUJ28750__46__1 [CUJ28750.1] or G_CUJ09036__46__1 [CUJ09036.1] or G_CUJ08463__46__1 [CUJ08463.1]) and (G_CUI80508__46__1 [CUI80508.1] or G_CUI64279__46__1 [CUI64279.1] or G_CUJ09056__46__1 [CUJ09056.1]) and (G_CUI80495__46__1 [CUI80495.1] or G_CUI64297__46__1 [CUI64297.1] or G_CUJ09069__46__1 [CUJ09069.1]) and (G_CUI80474__46__1 [CUI80474.1] or G_CUI80285__46__1 [CUI80285.1])

224. L-threonine efflux transport via proton antiport (periplasm)
   L-Threonine [cytoplasm] + H+ [periplasm] → H+ [cytoplasm] + L-Threonine [periplasm]
   Genes: G_CUJ07990__46__1 [CUJ07990.1]

225. L-threonine  via sodium symport (periplasm)
   Sodium [periplasm] + L-Threonine [periplasm] → L-Threonine [cytoplasm] + Sodium [cytoplasm]
   Genes: G_CUI82798__46__1 [CUI82798.1]

226. L-threonine reversible transport via proton symport (periplasm)
   H+ [periplasm] + L-Threonine [periplasm] → L-Threonine [cytoplasm] + H+ [cytoplasm]
   Genes: G_CUI90867__46__1 [CUI90867.1] or G_CUI76125__46__1 [CUI76125.1]

227. L-arginine transport via ABC system (periplasm), EC 3.6.3.21
   ATP [cytoplasm] + H2O [cytoplasm] + L-Arginine [periplasm] → H+ [cytoplasm] + L-Arginine [cytoplasm] + ADP [cytoplasm] + Phosphate [cytoplasm]
   Genes: (G_CUI76837__46__1 [CUI76837.1] and G_CUJ34025__46__1 [CUJ34025.1] and G_CUJ34035__46__1 [CUJ34035.1]) or (G_CUI63984__46__1 [CUI63984.1] and G_CUJ34025__46__1 [CUJ34025.1] and G_CUJ10657__46__1 [CUJ10657.1] and G_CUI76837__46__1 [CUI76837.1] and G_CUJ10641__46__1 [CUJ10641.1])

228. L-arginine transport out via proton antiport (cytoplasm to periplasm)
   L-Arginine [cytoplasm] + H+ [periplasm] → H+ [cytoplasm] + L-Arginine [periplasm]
   Genes: G_CUI48430__46__1 [CUI48430.1] or G_CUJ05748__46__1 [CUJ05748.1]

229. Arginine/agmatine antiport (periplasm)
   Agmatine [cytoplasm] + L-Arginine [periplasm] ⇌ L-Arginine [cytoplasm] + Agmatine [periplasm]
   Genes: G_CUI42673__46__1 [CUI42673.1]

230. Choline transport via ABC system (periplasm)
   ATP [cytoplasm] + Choline [periplasm] + H2O [cytoplasm] → H+ [cytoplasm] + Choline [cytoplasm] + ADP [cytoplasm] + Phosphate [cytoplasm]
   Genes: G_CUJ28653__46__1 [CUJ28653.1] and G_CUJ28638__46__1 [CUJ28638.1] and G_CUJ28624__46__1 [CUJ28624.1]

231. Choline transport via proton antiport (periplasm)
   H+ [periplasm] + Choline [cytoplasm] → H+ [cytoplasm] + Choline [periplasm]
   Genes: G_CUI39499__46__1 [CUI39499.1]

232. Choline transport via proton symport (periplasm)
   H+ [periplasm] + Choline [periplasm] → H+ [cytoplasm] + Choline [cytoplasm]
   Genes: G_CUI36663__46__1 [CUI36663.1]

233. L-cysteine export via ABC system (cytoplasm to periplasm), EC 3.6.3.21
   L-Cysteine [cytoplasm] + ATP [cytoplasm] + H2O [cytoplasm] → H+ [cytoplasm] + ADP [cytoplasm] + Phosphate [cytoplasm] + L-Cysteine [periplasm]
   Genes: G_CUI90604__46__1 [CUI90604.1] and G_CUJ06521__46__1 [CUJ06521.1]

234. L-cysteine uptake via ABC system (periplasm), EC 3.6.3.21
   ATP [cytoplasm] + L-Cysteine [periplasm] + H2O [cytoplasm] → H+ [cytoplasm] + ADP [cytoplasm] + Phosphate [cytoplasm] + L-Cysteine [cytoplasm]
   Genes: G_CUJ36846__46__1 [CUJ36846.1] and G_CUJ34035__46__1 [CUJ34035.1] and G_CUJ34025__46__1 [CUJ34025.1]

235. L-cysteine export via facilitated transport
   L-Cysteine [cytoplasm] → L-Cysteine [periplasm]
   Genes: G_CUI95413__46__1 [CUI95413.1] or G_CUJ05748__46__1 [CUJ05748.1] or G_CUI96514__46__1 [CUI96514.1] or G_CUI97269__46__1 [CUI97269.1] or G_CUI97814__46__1 [CUI97814.1] or G_CUJ31994__46__1 [CUJ31994.1] or G_CUI88360__46__1 [CUI88360.1] or G_CUI67926__46__1 [CUI67926.1] or G_CUJ26584__46__1 [CUJ26584.1] or G_CUJ08034__46__1 [CUJ08034.1] or G_CUJ06956__46__1 [CUJ06956.1] or G_CUJ06956__46__1 [CUJ06956.1]

236. Formate transport via diffusion (cytoplasm to periplasm)
   Formate [cytoplasm] → Formate [periplasm]

237. Formate transport via proton symport (uptake only, periplasm)
   H+ [periplasm] + Formate [periplasm] → H+ [cytoplasm] + Formate [cytoplasm]
   Genes: G_CUJ35102__46__1 [CUJ35102.1]

238. L-leucine transport via ABC system (periplasm)
   ATP [cytoplasm] + H2O [cytoplasm] + L-Leucine [periplasm] → H+ [cytoplasm] + ADP [cytoplasm] + Phosphate [cytoplasm] + L-Leucine [cytoplasm]
   Genes: (G_CUI28041__46__1 [CUI28041.1] or G_CUI80549__46__1 [CUI80549.1] or G_CUI80549__46__1 [CUI80549.1] or G_CUI79252__46__1 [CUI79252.1] or G_CUI64246__46__1 [CUI64246.1] or G_CUJ09017__46__1 [CUJ09017.1] or G_CUJ08448__46__1 [CUJ08448.1]) and (G_CUI80530__46__1 [CUI80530.1] or G_CUI79237__46__1 [CUI79237.1] or G_CUI64260__46__1 [CUI64260.1] or G_CUJ28750__46__1 [CUJ28750.1] or G_CUJ09036__46__1 [CUJ09036.1] or G_CUJ08463__46__1 [CUJ08463.1]) and (G_CUI80508__46__1 [CUI80508.1] or G_CUI64279__46__1 [CUI64279.1] or G_CUJ09056__46__1 [CUJ09056.1]) and (G_CUI80495__46__1 [CUI80495.1] or G_CUI64297__46__1 [CUI64297.1] or G_CUJ09069__46__1 [CUJ09069.1]) and (G_CUI80474__46__1 [CUI80474.1] or G_CUI80285__46__1 [CUI80285.1])

239. L-leucine transport out via proton antiport (periplasm)
   H+ [periplasm] + L-Leucine [cytoplasm] → H+ [cytoplasm] + L-Leucine [periplasm]
   Genes: G_CUJ26584__46__1 [CUJ26584.1]

240. L-methionine transport via ABC system (periplasm)
   ATP [cytoplasm] + L-Methionine [periplasm] + H2O [cytoplasm] → H+ [cytoplasm] + ADP [cytoplasm] + L-Methionine [cytoplasm] + Phosphate [cytoplasm]
   Genes: ((G_CUJ24507__46__1 [CUJ24507.1] or G_CUJ24372__46__1 [CUJ24372.1] or G_CUI44419__46__1 [CUI44419.1] or G_CUI80783__46__1 [CUI80783.1] or G_CUI67161__46__1 [CUI67161.1] or G_CUJ08143__46__1 [CUJ08143.1]) and (G_CUJ24407__46__1 [CUJ24407.1] or G_CUI44461__46__1 [CUI44461.1] or G_CUI44461__46__1 [CUI44461.1])) or G_CUJ24394__46__1 [CUJ24394.1] or G_CUI44438__46__1 [CUI44438.1] or G_CUI67122__46__1 [CUI67122.1]

241. L-methionine tranport out via proton antiport (periplasm)
   H+ [periplasm] + L-Methionine [cytoplasm] → H+ [cytoplasm] + L-Methionine [periplasm]
   Genes: G_CUJ26584__46__1 [CUJ26584.1]

242. L-serine via sodium symport (periplasm)
   Sodium [periplasm] + L-Serine [periplasm] → L-Serine [cytoplasm] + Sodium [cytoplasm]

243. L-serine export via facilitated transport
   L-Serine [cytoplasm] → L-Serine [periplasm]
   Genes: G_CUI95413__46__1 [CUI95413.1]

244. L-serine reversible transport via proton symport (periplasm)
   H+ [periplasm] + L-Serine [periplasm] → H+ [cytoplasm] + L-Serine [cytoplasm]

245. Glycine betaine transport via ABC system (periplasm)
   ATP [cytoplasm] + H2O [cytoplasm] + Glycine betaine [periplasm] → H+ [cytoplasm] + Glycine betaine [cytoplasm] + ADP [cytoplasm] + Phosphate [cytoplasm]
   Genes: G_CUJ28638__46__1 [CUJ28638.1]

246. Glycine betaine transport via proton antiport (periplasm)
   Glycine betaine [cytoplasm] + H+ [periplasm] → H+ [cytoplasm] + Glycine betaine [periplasm]
   Genes: G_CUJ28638__46__1 [CUJ28638.1]

247. Glycine betaine transport via proton symport (periplasm)
   H+ [periplasm] + Glycine betaine [periplasm] → H+ [cytoplasm] + Glycine betaine [cytoplasm]
   Genes: G_CUI36663__46__1 [CUI36663.1]

248. L-lysine transport via ABC system (periplasm), EC 3.6.3.21
   ATP [cytoplasm] + H2O [cytoplasm] + L-Lysine [periplasm] → H+ [cytoplasm] + ADP [cytoplasm] + Phosphate [cytoplasm] + L-Lysine [cytoplasm]
   Genes: G_CUI63984__46__1 [CUI63984.1] and G_CUJ34025__46__1 [CUJ34025.1] and G_CUJ34035__46__1 [CUJ34035.1]

249. L-lysine transport out via proton antiport (cytoplasm to periplasm)
   H+ [periplasm] + L-Lysine [cytoplasm] → H+ [cytoplasm] + L-Lysine [periplasm]
   Genes: G_CUI48430__46__1 [CUI48430.1] or G_CUJ05748__46__1 [CUJ05748.1] or G_CUI96514__46__1 [CUI96514.1] or G_CUI97269__46__1 [CUI97269.1] or G_CUI97814__46__1 [CUI97814.1] or G_CUJ31994__46__1 [CUJ31994.1] or G_CUI88360__46__1 [CUI88360.1] or G_CUI67926__46__1 [CUI67926.1] or G_CUJ26584__46__1 [CUJ26584.1] or G_CUJ08034__46__1 [CUJ08034.1] or G_CUJ06956__46__1 [CUJ06956.1] or G_CUJ06956__46__1 [CUJ06956.1]

250. L-lysine transport in via proton symport (periplasm)
   H+ [periplasm] + L-Lysine [periplasm] → H+ [cytoplasm] + L-Lysine [cytoplasm]
   Genes: G_CUI79601__46__1 [CUI79601.1] or G_CUJ13418__46__1 [CUJ13418.1]

251. Spermidine transport via ABC system (periplasm), EC 3.6.3.31
   ATP [cytoplasm] + Spermidine [periplasm] + H2O [cytoplasm] → H+ [cytoplasm] + ADP [cytoplasm] + Phosphate [cytoplasm] + Spermidine [cytoplasm]
   Genes: (G_CUI26542__46__1 [CUI26542.1] and G_CUI26505__46__1 [CUI26505.1] and G_CUI47968__46__1 [CUI47968.1] and G_CUI26519__46__1 [CUI26519.1]) or G_CUI47994__46__1 [CUI47994.1]

252. Spermidine transport out via proton antiport (periplasm)
   H+ [periplasm] + Spermidine [cytoplasm] → H+ [cytoplasm] + Spermidine [periplasm]
   Genes: G_CUI39499__46__1 [CUI39499.1]

253. Uracil transport in via proton symport (periplasm)
   H+ [periplasm] + Uracil [periplasm] → H+ [cytoplasm] + Uracil [cytoplasm]
   Genes: G_CUI48789__46__1 [CUI48789.1] or G_CUI48789__46__1 [CUI48789.1]

254. Uracil export via facillitated diffusion (periplasm)
   Uracil [cytoplasm] → Uracil [periplasm]

255. Reduced glutathione via ABC system (periplasm)
   ATP [cytoplasm] + H2O [cytoplasm] + Reduced glutathione [periplasm] → H+ [cytoplasm] + Reduced glutathione [cytoplasm] + ADP [cytoplasm] + Phosphate [cytoplasm]
   Genes: G_CUI33370__46__1 [CUI33370.1] and G_CUI33392__46__1 [CUI33392.1] and (G_CUI33426__46__1 [CUI33426.1] or G_CUI33426__46__1 [CUI33426.1] or G_CUI33426__46__1 [CUI33426.1] or G_CUI91950__46__1 [CUI91950.1]) and G_CUI33411__46__1 [CUI33411.1]

256. Glutathione export via ABC system (cytoplasm to periplasm)
   Reduced glutathione [cytoplasm] + ATP [cytoplasm] + H2O [cytoplasm] → H+ [cytoplasm] + ADP [cytoplasm] + Phosphate [cytoplasm] + Reduced glutathione [periplasm]
   Genes: G_CUJ06541__46__1 [CUJ06541.1] and (G_CUJ06521__46__1 [CUJ06521.1] or G_CUJ06521__46__1 [CUJ06521.1])

257. Glycine transport in via proton symport (periplasm)
   H+ [periplasm] + Glycine [periplasm] → H+ [cytoplasm] + Glycine [cytoplasm]
   Genes: G_CUI36663__46__1 [CUI36663.1]

258. Glycine transport via facillitated diffusion
   Glycine [cytoplasm] ⇌ Glycine [periplasm]
   Genes: G_CUI63250__46__1 [CUI63250.1]

259. Inosine transport in via proton symport (periplasm)
   H+ [periplasm] + Inosine [periplasm] → H+ [cytoplasm] + Inosine [cytoplasm]
   Genes: G_CUI95852__46__1 [CUI95852.1] and G_CUI95891__46__1 [CUI95891.1]

260. Inosine transport out via proton antiport (perisplasm)
   H+ [periplasm] + Inosine [cytoplasm] → H+ [cytoplasm] + Inosine [periplasm]
   Genes: G_CUI90705__46__1 [CUI90705.1]